Degradation of aromatic compounds - Hyphococcus formosus
KEGG pathway hfo01220
Organism: Hyphococcus formosus (Prokaryotes > Bacteria > Alphaproteobacteria > Hyphococcus)
Genes are placed on KEGG's reference pathway by orthology. The organism may not use every step.
Only part of this genome's gene assignments is listed here.
Class: Pathway map

Microorganisms are known to be capable of degrading diverse chemical substances including man-made chemicals in the environment that are mostly aromatic compounds. This diagram illustrates combination patterns of reaction modules for biodegradation of aromatic compounds, consisting of three main types of ring dihydroxylation modules, followed by meta- or ortho-cleavage modules, together with an optional preprocessing module for converting methyl group to carboxyl group on the aromatic ring.

Catechol ortho-cleavage, catechol => 3-oxoadipate (module M00568, complete in this genome):
1. Catechol => cis,cis-Muconate. Reaction R00817.
2. cis,cis-Muconate => (S)-5-Oxo-2,5-dihydrofuran-2-acetate. Reaction R06989.
3. (S)-5-Oxo-2,5-dihydrofuran-2-acetate <=> 2-Oxo-2,3-dihydrofuran-5-acetate (R06990, EC 5.3.3.4). Catalysed by muconolactone D-isomerase: catC (ABFZ83_14205).
4. 2-Oxo-2,3-dihydrofuran-5-acetate => 3-Oxoadipate. 2-Oxo-2,3-dihydrofuran-5-acetate + H2O <=> 3-Oxoadipate (R02991, EC 3.1.1.24). Catalysed by 3-oxoadipate enol-lactonase: pcaD (ABFZ83_14185).

Further reactions:
* Carbazole => 2'-Aminobiphenyl-2,3-diol. Carbazole + Oxygen + NADH + H+ <=> 2'-Aminobiphenyl-2,3-diol + NAD+ (R05414, EC 1.14.12.22). Catalysed by carbazole 1,9a-dioxygenase ferredoxin component: ABFZ83_14180.
* Carbazole => 2'-Aminobiphenyl-2,3-diol. Carbazole + NADPH + H+ + Oxygen <=> 2'-Aminobiphenyl-2,3-diol + NADP+ (R09512, EC 1.14.12.22). Catalysed by carbazole 1,9a-dioxygenase ferredoxin component: ABFZ83_14180.
* 1-Hydroxymethylnaphthalene => 1-Naphthaldehyde. 1-Hydroxymethylnaphthalene + NAD+ <=> 1-Naphthaldehyde + NADH + H+ (R06917, EC 1.1.1.1). Catalysed by S-(hydroxymethyl)glutathione dehydrogenase / alcohol dehydrogenase: ABFZ83_05265.
* (2-Naphthyl)methanol => 2-Naphthaldehyde. (2-Naphthyl)methanol + NAD+ <=> 2-Naphthaldehyde + NADH + H+ (R06927, EC 1.1.1.1). Catalysed by S-(hydroxymethyl)glutathione dehydrogenase / alcohol dehydrogenase: ABFZ83_05265.

Modules complete in this genome:
* Catechol ortho-cleavage, catechol => 3-oxoadipate (M00568)
